One subsystem of ecModel (SysBioChalmers/EnzymeConstrained_humanModels), a genome-scale metabolic model of Homo sapiens: 126 reactions and 2 genes.

reaction | equation | compartment | EC | gene rule | PMID
HMR_3537 | cholesterol-ester pool -> 0.0001 cholesterol-ester-10,13,16,19-docosa + 0.0001 cholesterol-ester-10,13,16-docosa + 0.0001 cholesterol-ester-10-hepta + 0.0001 cholesterol-ester-11,14,17-eico + 0.0001 cholesterol-ester-11,14-eicosa + 0.0001 cholesterol-ester-11-docose + 0.0001 cholesterol-ester-11-eico + 0.0001 cholesterol-ester-12,15,18,21-tetracosa + 0.0001 cholesterol-ester-13,16,19-doco + 0.0001 cholesterol-ester-13,16-docosa + 0.0001 cholesterol-ester-13-docose + 0.0001 cholesterol-ester-13-eicose + 0.0001 cholesterol-ester-13-octade + 0.0001 cholesterol-ester-15-tetra + 0.0041 cholesterol-ester-4,7,10,13,16,19-doco + 0.0001 cholesterol-ester-4,7,10,13,16-docosa + 0.0071 cholesterol-ester-5,8,11,14,17-eico + 0.0001 cholesterol-ester-5,8,11-eico + 0.0001 cholesterol-ester-5-tetra + 0.0001 cholesterol-ester-6,9,12,15,18,21-tetra + 0.0001 cholesterol-ester-6,9,12,15,18-tetraco + 0.0001 cholesterol-ester-6,9,12,15-octa + 0.0001 cholesterol-ester-6,9-octa + 0.0001 cholesterol-ester-7,10,13,16,19-docosa + 0.0001 cholesterol-ester-7,10,13,16-docosa + 0.0406 cholesterol-ester-7-hexa + 0.0001 cholesterol-ester-7-octade + 0.0001 cholesterol-ester-7-tetrade + 0.0001 cholesterol-ester-8,11,14,17-eico + 0.0001 cholesterol-ester-8,11-eico + 0.0001 cholesterol-ester-9,12,15,18,21-tetra + 0.0001 cholesterol-ester-9,12,15,18-tetraco + 0.0001 cholesterol-ester-9-eicose + 0.0001 cholesterol-ester-9-heptade + 0.0001 cholesterol-ester-9-octa + 0.0001 cholesterol-ester-9-tetrade + 0.0518 cholesterol-ester-arach + 0.0001 cholesterol-ester-cis-vac + 0.005 cholesterol-ester-dihomo-gamma + 0.0001 cholesterol-ester-docosa + 0.0001 cholesterol-ester-eico + 0.0001 cholesterol-ester-gamma-lin + 0.0001 cholesterol-ester-heneico + 0.0001 cholesterol-ester-hepta + 0.0001 cholesterol-ester-hexacosa + 0.0001 cholesterol-ester-hexecose + 0.0001 cholesterol-ester-laur + 0.5254 cholesterol-ester-lin + 0.0061 cholesterol-ester-linolen + 0.0081 cholesterol-ester-myrist + 0.0001 cholesterol-ester-nanode + 0.1958 cholesterol-ester-ol + 0.138 cholesterol-ester-palm + 0.0001 cholesterol-ester-palmn + 0.0001 cholesterol-ester-penta + 0.0132 cholesterol-ester-stea + 0.0001 cholesterol-ester-tetraco + 0.0001 cholesterol-ester-trico + 0.0001 cholesterol-ester-tridec | lysosome | - | - | -
(No1) | cholesterol-ester-4,7,10,13,16,19-doco [lysosome] + H2O [lysosome] + 6.7022e-07 prot_P38571 [extracellular] -> cholesterol [lysosome] + DHA [lysosome] + H+ [lysosome] | several | - | LIPA | -
(No1) | cholesterol-ester-5,8,11,14,17-eico [lysosome] + H2O [lysosome] + 6.7022e-07 prot_P38571 [extracellular] -> cholesterol [lysosome] + EPA [lysosome] + H+ [lysosome] | several | - | LIPA | -
(No1) | cholesterol-ester-7-hexa [lysosome] + H2O [lysosome] + 6.7022e-07 prot_P38571 [extracellular] -> 7-palmitoleic acid [lysosome] + cholesterol [lysosome] + H+ [lysosome] | several | - | LIPA | -
(No1) | cholesterol-ester-arach [lysosome] + H2O [lysosome] + 6.7022e-07 prot_P38571 [extracellular] -> arachidonate [lysosome] + cholesterol [lysosome] + H+ [lysosome] | several | - | LIPA | -
(No1) | cholesterol-ester-dihomo-gamma [lysosome] + H2O [lysosome] + 6.7022e-07 prot_P38571 [extracellular] -> cholesterol [lysosome] + dihomo-gamma-linolenate [lysosome] + H+ [lysosome] | several | - | LIPA | -
(No1) | cholesterol-ester-lin [lysosome] + H2O [lysosome] + 6.7022e-07 prot_P38571 [extracellular] -> cholesterol [lysosome] + H+ [lysosome] + linoleate [lysosome] | several | - | LIPA | -
(No1) | cholesterol-ester-linolen [lysosome] + H2O [lysosome] + 6.7022e-07 prot_P38571 [extracellular] -> cholesterol [lysosome] + H+ [lysosome] + linolenate [lysosome] | several | - | LIPA | -
(No1) | cholesterol-ester-myrist [lysosome] + H2O [lysosome] + 6.7022e-07 prot_P38571 [extracellular] -> cholesterol [lysosome] + H+ [lysosome] + myristic acid [lysosome] | several | - | LIPA | -
(No1) | cholesterol-ester-ol [lysosome] + H2O [lysosome] + 6.7022e-07 prot_P38571 [extracellular] -> cholesterol [lysosome] + H+ [lysosome] + oleate [lysosome] | several | - | LIPA | -
(No1) | cholesterol-ester-palm [lysosome] + H2O [lysosome] + 6.7022e-07 prot_P38571 [extracellular] -> cholesterol [lysosome] + H+ [lysosome] + palmitate [lysosome] | several | - | LIPA | -
(No1) | cholesterol-ester-stea [lysosome] + H2O [lysosome] + 6.7022e-07 prot_P38571 [extracellular] -> cholesterol [lysosome] + H+ [lysosome] + stearate [lysosome] | several | - | LIPA | -
(No1) | cholesterol [endoplasmic reticulum] + lauroyl-CoA [endoplasmic reticulum] + 2.69e-08 prot_P35610 [extracellular] -> cholesterol-ester-laur [endoplasmic reticulum] + CoA [endoplasmic reticulum] | several | - | SOAT1 | -
(No1) | cholesterol-ester-laur [endoplasmic reticulum] + H2O [endoplasmic reticulum] + 6.7022e-07 prot_P38571 [extracellular] -> cholesterol [endoplasmic reticulum] + H+ [endoplasmic reticulum] + lauric acid [endoplasmic reticulum] | several | - | LIPA | -
(No1) | cholesterol [endoplasmic reticulum] + tridecanoyl-CoA [endoplasmic reticulum] + 2.69e-08 prot_P35610 [extracellular] -> cholesterol-ester-tridec [endoplasmic reticulum] + CoA [endoplasmic reticulum] | several | - | SOAT1 | -
(No1) | cholesterol-ester-tridec [endoplasmic reticulum] + H2O [endoplasmic reticulum] + 6.7022e-07 prot_P38571 [extracellular] -> cholesterol [endoplasmic reticulum] + H+ [endoplasmic reticulum] + tridecylic acid [endoplasmic reticulum] | several | - | LIPA | -
(No1) | cholesterol [endoplasmic reticulum] + myristoyl-CoA [endoplasmic reticulum] + 2.69e-08 prot_P35610 [extracellular] -> cholesterol-ester-myrist [endoplasmic reticulum] + CoA [endoplasmic reticulum] | several | - | SOAT1 | -
(No1) | cholesterol-ester-myrist [endoplasmic reticulum] + H2O [endoplasmic reticulum] + 6.7022e-07 prot_P38571 [extracellular] -> cholesterol [endoplasmic reticulum] + H+ [endoplasmic reticulum] + myristic acid [endoplasmic reticulum] | several | - | LIPA | -
(No1) | (9E)-tetradecenoyl-CoA [endoplasmic reticulum] + cholesterol [endoplasmic reticulum] + 2.69e-08 prot_P35610 [extracellular] -> cholesterol-ester-9-tetrade [endoplasmic reticulum] + CoA [endoplasmic reticulum] | several | - | SOAT1 | -
(No1) | cholesterol-ester-9-tetrade [endoplasmic reticulum] + H2O [endoplasmic reticulum] + 6.7022e-07 prot_P38571 [extracellular] -> (9E)-tetradecenoic acid [endoplasmic reticulum] + cholesterol [endoplasmic reticulum] + H+ [endoplasmic reticulum] | several | - | LIPA | -
(No1) | (7Z)-tetradecenoyl-CoA [endoplasmic reticulum] + cholesterol [endoplasmic reticulum] + 2.69e-08 prot_P35610 [extracellular] -> cholesterol-ester-7-tetrade [endoplasmic reticulum] + CoA [endoplasmic reticulum] | several | - | SOAT1 | -
(No1) | cholesterol-ester-7-tetrade [endoplasmic reticulum] + H2O [endoplasmic reticulum] + 6.7022e-07 prot_P38571 [extracellular] -> (7Z)-tetradecenoic acid [endoplasmic reticulum] + cholesterol [endoplasmic reticulum] + H+ [endoplasmic reticulum] | several | - | LIPA | -
(No1) | 5-tetradecenoyl-CoA [endoplasmic reticulum] + cholesterol [endoplasmic reticulum] + 2.69e-08 prot_P35610 [extracellular] -> cholesterol-ester-5-tetra [endoplasmic reticulum] + CoA [endoplasmic reticulum] | several | - | SOAT1 | -
(No1) | cholesterol-ester-5-tetra [endoplasmic reticulum] + H2O [endoplasmic reticulum] + 6.7022e-07 prot_P38571 [extracellular] -> cholesterol [endoplasmic reticulum] + H+ [endoplasmic reticulum] + physeteric acid [endoplasmic reticulum] | several | - | LIPA | -
(No1) | cholesterol [endoplasmic reticulum] + pentadecanoyl-CoA [endoplasmic reticulum] + 2.69e-08 prot_P35610 [extracellular] -> cholesterol-ester-penta [endoplasmic reticulum] + CoA [endoplasmic reticulum] | several | - | SOAT1 | -
(No1) | cholesterol-ester-penta [endoplasmic reticulum] + H2O [endoplasmic reticulum] + 6.7022e-07 prot_P38571 [extracellular] -> cholesterol [endoplasmic reticulum] + H+ [endoplasmic reticulum] + pentadecylic acid [endoplasmic reticulum] | several | - | LIPA | -
(No1) | cholesterol [endoplasmic reticulum] + palmitoyl-CoA [endoplasmic reticulum] + 2.69e-08 prot_P35610 [extracellular] -> cholesterol-ester-palm [endoplasmic reticulum] + CoA [endoplasmic reticulum] | several | - | SOAT1 | -
(No1) | cholesterol-ester-palm [endoplasmic reticulum] + H2O [endoplasmic reticulum] + 6.7022e-07 prot_P38571 [extracellular] -> cholesterol [endoplasmic reticulum] + H+ [endoplasmic reticulum] + palmitate [endoplasmic reticulum] | several | - | LIPA | -
(No1) | 7-hexadecenoyl-CoA [endoplasmic reticulum] + cholesterol [endoplasmic reticulum] + 2.69e-08 prot_P35610 [extracellular] -> cholesterol-ester-7-hexa [endoplasmic reticulum] + CoA [endoplasmic reticulum] | several | - | SOAT1 | -
(No1) | cholesterol-ester-7-hexa [endoplasmic reticulum] + H2O [endoplasmic reticulum] + 6.7022e-07 prot_P38571 [extracellular] -> 7-palmitoleic acid [endoplasmic reticulum] + cholesterol [endoplasmic reticulum] + H+ [endoplasmic reticulum] | several | - | LIPA | -
(No1) | cholesterol [endoplasmic reticulum] + palmitoleoyl-CoA [endoplasmic reticulum] + 2.69e-08 prot_P35610 [extracellular] -> cholesterol-ester-palmn [endoplasmic reticulum] + CoA [endoplasmic reticulum] | several | - | SOAT1 | -
(No1) | cholesterol-ester-palmn [endoplasmic reticulum] + H2O [endoplasmic reticulum] + 6.7022e-07 prot_P38571 [extracellular] -> cholesterol [endoplasmic reticulum] + palmitolate [endoplasmic reticulum] | several | - | LIPA | -
(No1) | cholesterol [endoplasmic reticulum] + heptadecanoyl-CoA [endoplasmic reticulum] + 2.69e-08 prot_P35610 [extracellular] -> cholesterol-ester-hepta [endoplasmic reticulum] + CoA [endoplasmic reticulum] | several | - | SOAT1 | -
(No1) | cholesterol-ester-hepta [endoplasmic reticulum] + H2O [endoplasmic reticulum] + 6.7022e-07 prot_P38571 [extracellular] -> cholesterol [endoplasmic reticulum] + H+ [endoplasmic reticulum] + margaric acid [endoplasmic reticulum] | several | - | LIPA | -
(No1) | (10Z)-heptadecenoyl-CoA [endoplasmic reticulum] + cholesterol [endoplasmic reticulum] + 2.69e-08 prot_P35610 [extracellular] -> cholesterol-ester-10-hepta [endoplasmic reticulum] + CoA [endoplasmic reticulum] | several | - | SOAT1 | -
(No1) | cholesterol-ester-10-hepta [endoplasmic reticulum] + H2O [endoplasmic reticulum] + 6.7022e-07 prot_P38571 [extracellular] -> (10Z)-heptadecenoic acid [endoplasmic reticulum] + cholesterol [endoplasmic reticulum] + H+ [endoplasmic reticulum] | several | - | LIPA | -
(No1) | 9-heptadecenoyl-CoA [endoplasmic reticulum] + cholesterol [endoplasmic reticulum] + 2.69e-08 prot_P35610 [extracellular] -> cholesterol-ester-9-heptade [endoplasmic reticulum] + CoA [endoplasmic reticulum] | several | - | SOAT1 | -
(No1) | cholesterol-ester-9-heptade [endoplasmic reticulum] + H2O [endoplasmic reticulum] + 6.7022e-07 prot_P38571 [extracellular] -> 9-heptadecylenic acid [endoplasmic reticulum] + cholesterol [endoplasmic reticulum] + H+ [endoplasmic reticulum] | several | - | LIPA | -
(No1) | cholesterol [endoplasmic reticulum] + stearoyl-CoA [endoplasmic reticulum] + 2.69e-08 prot_P35610 [extracellular] -> cholesterol-ester-stea [endoplasmic reticulum] + CoA [endoplasmic reticulum] | several | - | SOAT1 | -
(No1) | cholesterol-ester-stea [endoplasmic reticulum] + H2O [endoplasmic reticulum] + 6.7022e-07 prot_P38571 [extracellular] -> cholesterol [endoplasmic reticulum] + H+ [endoplasmic reticulum] + stearate [endoplasmic reticulum] | several | - | LIPA | -
(No1) | (13Z)-octadecenoyl-CoA [endoplasmic reticulum] + cholesterol [endoplasmic reticulum] + 2.69e-08 prot_P35610 [extracellular] -> cholesterol-ester-13-octade [endoplasmic reticulum] + CoA [endoplasmic reticulum] | several | - | SOAT1 | -
(No1) | cholesterol-ester-13-octade [endoplasmic reticulum] + H2O [endoplasmic reticulum] + 6.7022e-07 prot_P38571 [extracellular] -> (13Z)-octadecenoic acid [endoplasmic reticulum] + cholesterol [endoplasmic reticulum] + H+ [endoplasmic reticulum] | several | - | LIPA | -
(No1) | cholesterol [endoplasmic reticulum] + cis-vaccenoyl-CoA [endoplasmic reticulum] + 2.69e-08 prot_P35610 [extracellular] -> cholesterol-ester-cis-vac [endoplasmic reticulum] + CoA [endoplasmic reticulum] | several | - | SOAT1 | -
(No1) | cholesterol-ester-cis-vac [endoplasmic reticulum] + H2O [endoplasmic reticulum] + 6.7022e-07 prot_P38571 [extracellular] -> cholesterol [endoplasmic reticulum] + cis-vaccenic acid [endoplasmic reticulum] + H+ [endoplasmic reticulum] | several | - | LIPA | -
(No1) | cholesterol [endoplasmic reticulum] + oleoyl-CoA [endoplasmic reticulum] + 2.69e-08 prot_P35610 [extracellular] -> cholesterol-ester-ol [endoplasmic reticulum] + CoA [endoplasmic reticulum] | several | - | SOAT1 | -
(No1) | cholesterol-ester-ol [endoplasmic reticulum] + H2O [endoplasmic reticulum] + 6.7022e-07 prot_P38571 [extracellular] -> cholesterol [endoplasmic reticulum] + H+ [endoplasmic reticulum] + oleate [endoplasmic reticulum] | several | - | LIPA | -
(No1) | (9E)-octadecenoyl-CoA [endoplasmic reticulum] + cholesterol [endoplasmic reticulum] + 2.69e-08 prot_P35610 [extracellular] -> cholesterol-ester-9-octa [endoplasmic reticulum] + CoA [endoplasmic reticulum] | several | - | SOAT1 | -
(No1) | cholesterol-ester-9-octa [endoplasmic reticulum] + H2O [endoplasmic reticulum] + 6.7022e-07 prot_P38571 [extracellular] -> cholesterol [endoplasmic reticulum] + elaidate [endoplasmic reticulum] + H+ [endoplasmic reticulum] | several | - | LIPA | -
(No1) | (7Z)-octadecenoyl-CoA [endoplasmic reticulum] + cholesterol [endoplasmic reticulum] + 2.69e-08 prot_P35610 [extracellular] -> cholesterol-ester-7-octade [endoplasmic reticulum] + CoA [endoplasmic reticulum] | several | - | SOAT1 | -
(No1) | (6Z,9Z)-octadecadienoyl-CoA [endoplasmic reticulum] + cholesterol [endoplasmic reticulum] + 2.69e-08 prot_P35610 [extracellular] -> cholesterol-ester-6,9-octa [endoplasmic reticulum] + CoA [endoplasmic reticulum] | several | - | SOAT1 | -
(No1) | cholesterol-ester-6,9-octa [endoplasmic reticulum] + H2O [endoplasmic reticulum] + 6.7022e-07 prot_P38571 [extracellular] -> (6Z,9Z)-octadecadienoic acid [endoplasmic reticulum] + cholesterol [endoplasmic reticulum] + H+ [endoplasmic reticulum] | several | - | LIPA | -
(No1) | cholesterol [endoplasmic reticulum] + nonadecanoyl-CoA [endoplasmic reticulum] + 2.69e-08 prot_P35610 [extracellular] -> cholesterol-ester-nanode [endoplasmic reticulum] + CoA [endoplasmic reticulum] | several | - | SOAT1 | -
(No1) | cholesterol-ester-nanode [endoplasmic reticulum] + H2O [endoplasmic reticulum] + 6.7022e-07 prot_P38571 [extracellular] -> cholesterol [endoplasmic reticulum] + H+ [endoplasmic reticulum] + nonadecylic acid [endoplasmic reticulum] | several | - | LIPA | -
(No1) | cholesterol [endoplasmic reticulum] + eicosanoyl-CoA [endoplasmic reticulum] + 2.69e-08 prot_P35610 [extracellular] -> cholesterol-ester-eico [endoplasmic reticulum] + CoA [endoplasmic reticulum] | several | - | SOAT1 | -
(No1) | cholesterol-ester-eico [endoplasmic reticulum] + H2O [endoplasmic reticulum] + 6.7022e-07 prot_P38571 [extracellular] -> cholesterol [endoplasmic reticulum] + eicosanoate [endoplasmic reticulum] + H+ [endoplasmic reticulum] | several | - | LIPA | -
(No1) | (13Z)-eicosenoyl-CoA [endoplasmic reticulum] + cholesterol [endoplasmic reticulum] + 2.69e-08 prot_P35610 [extracellular] -> cholesterol-ester-13-eicose [endoplasmic reticulum] + CoA [endoplasmic reticulum] | several | - | SOAT1 | -
(No1) | cholesterol-ester-13-eicose [endoplasmic reticulum] + H2O [endoplasmic reticulum] + 6.7022e-07 prot_P38571 [extracellular] -> (13Z)-eicosenoic acid [endoplasmic reticulum] + cholesterol [endoplasmic reticulum] + H+ [endoplasmic reticulum] | several | - | LIPA | -
(No1) | (11Z)-eicosenoyl-CoA [endoplasmic reticulum] + cholesterol [endoplasmic reticulum] + 2.69e-08 prot_P35610 [extracellular] -> cholesterol-ester-11-eico [endoplasmic reticulum] + CoA [endoplasmic reticulum] | several | - | SOAT1 | -
(No1) | cholesterol-ester-11-eico [endoplasmic reticulum] + H2O [endoplasmic reticulum] + 6.7022e-07 prot_P38571 [extracellular] -> cholesterol [endoplasmic reticulum] + cis-gondoic acid [endoplasmic reticulum] | several | - | LIPA | -
(No1) | 9-eicosenoyl-CoA [endoplasmic reticulum] + cholesterol [endoplasmic reticulum] + 2.69e-08 prot_P35610 [extracellular] -> cholesterol-ester-9-eicose [endoplasmic reticulum] + CoA [endoplasmic reticulum] | several | - | SOAT1 | -
(No1) | cholesterol-ester-9-eicose [endoplasmic reticulum] + H2O [endoplasmic reticulum] + 6.7022e-07 prot_P38571 [extracellular] -> 9-eicosenoic acid [endoplasmic reticulum] + cholesterol [endoplasmic reticulum] + H+ [endoplasmic reticulum] | several | - | LIPA | -
(No1) | (8Z,11Z)-eicosadienoyl-CoA [endoplasmic reticulum] + cholesterol [endoplasmic reticulum] + 2.69e-08 prot_P35610 [extracellular] -> cholesterol-ester-8,11-eico [endoplasmic reticulum] + CoA [endoplasmic reticulum] | several | - | SOAT1 | -
(No1) | cholesterol-ester-8,11-eico [endoplasmic reticulum] + H2O [endoplasmic reticulum] + 6.7022e-07 prot_P38571 [extracellular] -> 8,11-eicosadienoic acid [endoplasmic reticulum] + cholesterol [endoplasmic reticulum] + H+ [endoplasmic reticulum] | several | - | LIPA | -
(No1) | (5Z,8Z,11Z)-eicosatrienoyl-CoA [endoplasmic reticulum] + cholesterol [endoplasmic reticulum] + 2.69e-08 prot_P35610 [extracellular] -> cholesterol-ester-5,8,11-eico [endoplasmic reticulum] + CoA [endoplasmic reticulum] | several | - | SOAT1 | -
(No1) | cholesterol-ester-5,8,11-eico [endoplasmic reticulum] + H2O [endoplasmic reticulum] + 6.7022e-07 prot_P38571 [extracellular] -> cholesterol [endoplasmic reticulum] + mead acid [endoplasmic reticulum] | several | - | LIPA | -
(No1) | cholesterol [endoplasmic reticulum] + heneicosanoyl-CoA [endoplasmic reticulum] + 2.69e-08 prot_P35610 [extracellular] -> cholesterol-ester-heneico [endoplasmic reticulum] + CoA [endoplasmic reticulum] | several | - | SOAT1 | -
(No1) | cholesterol-ester-heneico [endoplasmic reticulum] + H2O [endoplasmic reticulum] + 6.7022e-07 prot_P38571 [extracellular] -> cholesterol [endoplasmic reticulum] + H+ [endoplasmic reticulum] + henicosanoic acid [endoplasmic reticulum] | several | - | LIPA | -
(No1) | cholesterol [endoplasmic reticulum] + docosanoyl-CoA [endoplasmic reticulum] + 2.69e-08 prot_P35610 [extracellular] -> cholesterol-ester-docosa [endoplasmic reticulum] + CoA [endoplasmic reticulum] | several | - | SOAT1 | -
(No1) | cholesterol-ester-docosa [endoplasmic reticulum] + H2O [endoplasmic reticulum] + 6.7022e-07 prot_P38571 [extracellular] -> behenic acid [endoplasmic reticulum] + cholesterol [endoplasmic reticulum] + H+ [endoplasmic reticulum] | several | - | LIPA | -
(No1) | (13Z)-docosenoyl-CoA [endoplasmic reticulum] + cholesterol [endoplasmic reticulum] + 2.69e-08 prot_P35610 [extracellular] -> cholesterol-ester-13-docose [endoplasmic reticulum] + CoA [endoplasmic reticulum] | several | - | SOAT1 | -
(No1) | cholesterol-ester-13-docose [endoplasmic reticulum] + H2O [endoplasmic reticulum] + 6.7022e-07 prot_P38571 [extracellular] -> cholesterol [endoplasmic reticulum] + cis-erucic acid [endoplasmic reticulum] + H+ [endoplasmic reticulum] | several | - | LIPA | -
(No1) | (11Z)-docosenoyl-CoA [endoplasmic reticulum] + cholesterol [endoplasmic reticulum] + 2.69e-08 prot_P35610 [extracellular] -> cholesterol-ester-11-docose [endoplasmic reticulum] + CoA [endoplasmic reticulum] | several | - | SOAT1 | -
(No1) | cholesterol-ester-11-docose [endoplasmic reticulum] + H2O [endoplasmic reticulum] + 6.7022e-07 prot_P38571 [extracellular] -> cholesterol [endoplasmic reticulum] + cis-cetoleic acid [endoplasmic reticulum] + H+ [endoplasmic reticulum] | several | - | LIPA | -
(No1) | cholesterol [endoplasmic reticulum] + tricosanoyl-CoA [endoplasmic reticulum] + 2.69e-08 prot_P35610 [extracellular] -> cholesterol-ester-trico [endoplasmic reticulum] + CoA [endoplasmic reticulum] | several | - | SOAT1 | -
(No1) | cholesterol-ester-trico [endoplasmic reticulum] + H2O [endoplasmic reticulum] + 6.7022e-07 prot_P38571 [extracellular] -> cholesterol [endoplasmic reticulum] + H+ [endoplasmic reticulum] + tricosanoic acid [endoplasmic reticulum] | several | - | LIPA | -
(No1) | cholesterol [endoplasmic reticulum] + tetracosanoyl-CoA [endoplasmic reticulum] + 2.69e-08 prot_P35610 [extracellular] -> cholesterol-ester-tetraco [endoplasmic reticulum] + CoA [endoplasmic reticulum] | several | - | SOAT1 | -
(No1) | cholesterol-ester-tetraco [endoplasmic reticulum] + H2O [endoplasmic reticulum] + 6.7022e-07 prot_P38571 [extracellular] -> cholesterol [endoplasmic reticulum] + H+ [endoplasmic reticulum] + lignocerate [endoplasmic reticulum] | several | - | LIPA | -
(No1) | (15Z)-tetracosenoyl-CoA [endoplasmic reticulum] + cholesterol [endoplasmic reticulum] + 2.69e-08 prot_P35610 [extracellular] -> cholesterol-ester-15-tetra [endoplasmic reticulum] + CoA [endoplasmic reticulum] | several | - | SOAT1 | -
(No1) | cholesterol-ester-15-tetra [endoplasmic reticulum] + H2O [endoplasmic reticulum] + 6.7022e-07 prot_P38571 [extracellular] -> cholesterol [endoplasmic reticulum] + H+ [endoplasmic reticulum] + nervonic acid [endoplasmic reticulum] | several | - | LIPA | -
(No1) | cholesterol [endoplasmic reticulum] + hexacosanoyl-CoA [endoplasmic reticulum] + 2.69e-08 prot_P35610 [extracellular] -> cholesterol-ester-hexacosa [endoplasmic reticulum] + CoA [endoplasmic reticulum] | several | - | SOAT1 | -
(No1) | cholesterol-ester-hexacosa [endoplasmic reticulum] + H2O [endoplasmic reticulum] + 6.7022e-07 prot_P38571 [extracellular] -> cerotic acid [endoplasmic reticulum] + cholesterol [endoplasmic reticulum] + H+ [endoplasmic reticulum] | several | - | LIPA | -
(No1) | cholesterol [endoplasmic reticulum] + hexacosenoyl-CoA [endoplasmic reticulum] + 2.69e-08 prot_P35610 [extracellular] -> cholesterol-ester-hexecose [endoplasmic reticulum] + CoA [endoplasmic reticulum] | several | - | SOAT1 | -
(No1) | cholesterol-ester-hexecose [endoplasmic reticulum] + H2O [endoplasmic reticulum] + 6.7022e-07 prot_P38571 [extracellular] -> cholesterol [endoplasmic reticulum] + H+ [endoplasmic reticulum] + ximenic acid [endoplasmic reticulum] | several | - | LIPA | -
(No1) | cholesterol [endoplasmic reticulum] + linolenoyl-CoA [endoplasmic reticulum] + 2.69e-08 prot_P35610 [extracellular] -> cholesterol-ester-linolen [endoplasmic reticulum] + CoA [endoplasmic reticulum] | several | - | SOAT1 | -
(No1) | cholesterol-ester-linolen [endoplasmic reticulum] + H2O [endoplasmic reticulum] + 6.7022e-07 prot_P38571 [extracellular] -> cholesterol [endoplasmic reticulum] + H+ [endoplasmic reticulum] + linolenate [endoplasmic reticulum] | several | - | LIPA | -
(No1) | (6Z,9Z,12Z,15Z)-octadecatetraenoyl-CoA [endoplasmic reticulum] + cholesterol [endoplasmic reticulum] + 2.69e-08 prot_P35610 [extracellular] -> cholesterol-ester-6,9,12,15-octa [endoplasmic reticulum] + CoA [endoplasmic reticulum] | several | - | SOAT1 | -
(No1) | cholesterol-ester-6,9,12,15-octa [endoplasmic reticulum] + H2O [endoplasmic reticulum] + 6.7022e-07 prot_P38571 [extracellular] -> cholesterol [endoplasmic reticulum] + H+ [endoplasmic reticulum] + stearidonic acid [endoplasmic reticulum] | several | - | LIPA | -
(No1) | (8Z,11Z,14Z,17Z)-eicosatetraenoyl-CoA [endoplasmic reticulum] + cholesterol [endoplasmic reticulum] + 2.69e-08 prot_P35610 [extracellular] -> cholesterol-ester-8,11,14,17-eico [endoplasmic reticulum] + CoA [endoplasmic reticulum] | several | - | SOAT1 | -
(No1) | cholesterol-ester-8,11,14,17-eico [endoplasmic reticulum] + H2O [endoplasmic reticulum] + 6.7022e-07 prot_P38571 [extracellular] -> cholesterol [endoplasmic reticulum] + H+ [endoplasmic reticulum] + omega-3-arachidonic acid [endoplasmic reticulum] | several | - | LIPA | -
(No1) | (5Z,8Z,11Z,14Z,17Z)-eicosapentaenoyl-CoA [endoplasmic reticulum] + cholesterol [endoplasmic reticulum] + 2.69e-08 prot_P35610 [extracellular] -> cholesterol-ester-5,8,11,14,17-eico [endoplasmic reticulum] + CoA [endoplasmic reticulum] | several | - | SOAT1 | -
(No1) | cholesterol-ester-5,8,11,14,17-eico [endoplasmic reticulum] + H2O [endoplasmic reticulum] + 6.7022e-07 prot_P38571 [extracellular] -> cholesterol [endoplasmic reticulum] + EPA [endoplasmic reticulum] + H+ [endoplasmic reticulum] | several | - | LIPA | -
(No1) | (7Z,10Z,13Z,16Z,19Z)-docosapentaenoyl-CoA [endoplasmic reticulum] + cholesterol [endoplasmic reticulum] + 2.69e-08 prot_P35610 [extracellular] -> cholesterol-ester-7,10,13,16,19-docosa [endoplasmic reticulum] + CoA [endoplasmic reticulum] | several | - | SOAT1 | -
(No1) | cholesterol-ester-7,10,13,16,19-docosa [endoplasmic reticulum] + H2O [endoplasmic reticulum] + 6.7022e-07 prot_P38571 [extracellular] -> cholesterol [endoplasmic reticulum] + DPA [endoplasmic reticulum] + H+ [endoplasmic reticulum] | several | - | LIPA | -
(No1) | (9Z,12Z,15Z,18Z,21Z)-tetracosapentaenoyl-CoA [endoplasmic reticulum] + cholesterol [endoplasmic reticulum] + 2.69e-08 prot_P35610 [extracellular] -> cholesterol-ester-9,12,15,18,21-tetra [endoplasmic reticulum] + CoA [endoplasmic reticulum] | several | - | SOAT1 | -
(No1) | cholesterol-ester-9,12,15,18,21-tetra [endoplasmic reticulum] + H2O [endoplasmic reticulum] + 6.7022e-07 prot_P38571 [extracellular] -> (9Z,12Z,15Z,18Z,21Z)-TPA [endoplasmic reticulum] + cholesterol [endoplasmic reticulum] + H+ [endoplasmic reticulum] | several | - | LIPA | -
(No1) | (6Z,9Z,12Z,15Z,18Z,21Z)-tetracosahexaenoyl-CoA [endoplasmic reticulum] + cholesterol [endoplasmic reticulum] + 2.69e-08 prot_P35610 [extracellular] -> cholesterol-ester-6,9,12,15,18,21-tetra [endoplasmic reticulum] + CoA [endoplasmic reticulum] | several | - | SOAT1 | -
(No1) | cholesterol-ester-6,9,12,15,18,21-tetra [endoplasmic reticulum] + H2O [endoplasmic reticulum] + 6.7022e-07 prot_P38571 [extracellular] -> (6Z,9Z,12Z,15Z,18Z,21Z)-THA [endoplasmic reticulum] + cholesterol [endoplasmic reticulum] + H+ [endoplasmic reticulum] | several | - | LIPA | -
(No1) | (4Z,7Z,10Z,13Z,16Z,19Z)-docosahexaenoyl-CoA [endoplasmic reticulum] + cholesterol [endoplasmic reticulum] + 2.69e-08 prot_P35610 [extracellular] -> cholesterol-ester-4,7,10,13,16,19-doco [endoplasmic reticulum] + CoA [endoplasmic reticulum] | several | - | SOAT1 | -
(No1) | cholesterol-ester-4,7,10,13,16,19-doco [endoplasmic reticulum] + H2O [endoplasmic reticulum] + 6.7022e-07 prot_P38571 [extracellular] -> cholesterol [endoplasmic reticulum] + DHA [endoplasmic reticulum] + H+ [endoplasmic reticulum] | several | - | LIPA | -
(No1) | (11Z,14Z,17Z)-eicosatrienoyl-CoA [endoplasmic reticulum] + cholesterol [endoplasmic reticulum] + 2.69e-08 prot_P35610 [extracellular] -> cholesterol-ester-11,14,17-eico [endoplasmic reticulum] + CoA [endoplasmic reticulum] | several | - | SOAT1 | -
(No1) | cholesterol-ester-11,14,17-eico [endoplasmic reticulum] + H2O [endoplasmic reticulum] + 6.7022e-07 prot_P38571 [extracellular] -> (11Z,14Z,17Z)-eicosatrienoic acid [endoplasmic reticulum] + cholesterol [endoplasmic reticulum] + H+ [endoplasmic reticulum] | several | - | LIPA | -
(No1) | 13,16,19-docosatrienoyl-CoA [endoplasmic reticulum] + cholesterol [endoplasmic reticulum] + 2.69e-08 prot_P35610 [extracellular] -> cholesterol-ester-13,16,19-doco [endoplasmic reticulum] + CoA [endoplasmic reticulum] | several | - | SOAT1 | -
(No1) | cholesterol-ester-13,16,19-doco [endoplasmic reticulum] + H2O [endoplasmic reticulum] + 6.7022e-07 prot_P38571 [extracellular] -> 13,16,19-docosatrienoic acid [endoplasmic reticulum] + cholesterol [endoplasmic reticulum] + H+ [endoplasmic reticulum] | several | - | LIPA | -
(No1) | 10,13,16,19-docosatetraenoyl-CoA [endoplasmic reticulum] + cholesterol [endoplasmic reticulum] + 2.69e-08 prot_P35610 [extracellular] -> cholesterol-ester-10,13,16,19-docosa [endoplasmic reticulum] + CoA [endoplasmic reticulum] | several | - | SOAT1 | -
(No1) | 12,15,18,21-tetracosatetraenoyl-CoA [endoplasmic reticulum] + cholesterol [endoplasmic reticulum] + 2.69e-08 prot_P35610 [extracellular] -> cholesterol-ester-12,15,18,21-tetracosa [endoplasmic reticulum] + CoA [endoplasmic reticulum] | several | - | SOAT1 | -
(No1) | cholesterol [endoplasmic reticulum] + linoleoyl-CoA [endoplasmic reticulum] + 2.69e-08 prot_P35610 [extracellular] -> cholesterol-ester-lin [endoplasmic reticulum] + CoA [endoplasmic reticulum] | several | - | SOAT1 | -
(No1) | cholesterol-ester-lin [endoplasmic reticulum] + H2O [endoplasmic reticulum] + 6.7022e-07 prot_P38571 [extracellular] -> cholesterol [endoplasmic reticulum] + H+ [endoplasmic reticulum] + linoleate [endoplasmic reticulum] | several | - | LIPA | -
(No1) | cholesterol [endoplasmic reticulum] + gamma-linolenoyl-CoA [endoplasmic reticulum] + 2.69e-08 prot_P35610 [extracellular] -> cholesterol-ester-gamma-lin [endoplasmic reticulum] + CoA [endoplasmic reticulum] | several | - | SOAT1 | -
(No1) | cholesterol-ester-gamma-lin [endoplasmic reticulum] + H2O [endoplasmic reticulum] + 6.7022e-07 prot_P38571 [extracellular] -> cholesterol [endoplasmic reticulum] + gamma-linolenate [endoplasmic reticulum] + H+ [endoplasmic reticulum] | several | - | LIPA | -
(No1) | cholesterol [endoplasmic reticulum] + dihomo-gamma-linolenoyl-CoA [endoplasmic reticulum] + 2.69e-08 prot_P35610 [extracellular] -> cholesterol-ester-dihomo-gamma [endoplasmic reticulum] + CoA [endoplasmic reticulum] | several | - | SOAT1 | -
(No1) | cholesterol-ester-dihomo-gamma [endoplasmic reticulum] + H2O [endoplasmic reticulum] + 6.7022e-07 prot_P38571 [extracellular] -> cholesterol [endoplasmic reticulum] + dihomo-gamma-linolenate [endoplasmic reticulum] + H+ [endoplasmic reticulum] | several | - | LIPA | -
(No1) | arachidonyl-CoA [endoplasmic reticulum] + cholesterol [endoplasmic reticulum] + 2.69e-08 prot_P35610 [extracellular] -> cholesterol-ester-arach [endoplasmic reticulum] + CoA [endoplasmic reticulum] | several | - | SOAT1 | -
(No1) | cholesterol-ester-arach [endoplasmic reticulum] + H2O [endoplasmic reticulum] + 6.7022e-07 prot_P38571 [extracellular] -> arachidonate [endoplasmic reticulum] + cholesterol [endoplasmic reticulum] + H+ [endoplasmic reticulum] | several | - | LIPA | -
(No1) | (7Z,10Z,13Z,16Z)-docosatetraenoyl-CoA [endoplasmic reticulum] + cholesterol [endoplasmic reticulum] + 2.69e-08 prot_P35610 [extracellular] -> cholesterol-ester-7,10,13,16-docosa [endoplasmic reticulum] + CoA [endoplasmic reticulum] | several | - | SOAT1 | -
(No1) | cholesterol-ester-7,10,13,16-docosa [endoplasmic reticulum] + H2O [endoplasmic reticulum] + 6.7022e-07 prot_P38571 [extracellular] -> adrenic acid [endoplasmic reticulum] + cholesterol [endoplasmic reticulum] + H+ [endoplasmic reticulum] | several | - | LIPA | -
(No1) | (9Z,12Z,15Z,18Z)-tetracosatetraenoyl-CoA [endoplasmic reticulum] + cholesterol [endoplasmic reticulum] + 2.69e-08 prot_P35610 [extracellular] -> cholesterol-ester-9,12,15,18-tetraco [endoplasmic reticulum] + CoA [endoplasmic reticulum] | several | - | SOAT1 | -
(No1) | cholesterol-ester-9,12,15,18-tetraco [endoplasmic reticulum] + H2O [endoplasmic reticulum] + 6.7022e-07 prot_P38571 [extracellular] -> (9Z,12Z,15Z,18Z)-TTA [endoplasmic reticulum] + cholesterol [endoplasmic reticulum] + H+ [endoplasmic reticulum] | several | - | LIPA | -
(No1) | (6Z,9Z,12Z,15Z,18Z)-tetracosapentaenoyl-CoA [endoplasmic reticulum] + cholesterol [endoplasmic reticulum] + 2.69e-08 prot_P35610 [extracellular] -> cholesterol-ester-6,9,12,15,18-tetraco [endoplasmic reticulum] + CoA [endoplasmic reticulum] | several | - | SOAT1 | -
(No1) | cholesterol-ester-6,9,12,15,18-tetraco [endoplasmic reticulum] + H2O [endoplasmic reticulum] + 6.7022e-07 prot_P38571 [extracellular] -> (6Z,9Z,12Z,15Z,18Z)-TPA [endoplasmic reticulum] + cholesterol [endoplasmic reticulum] + H+ [endoplasmic reticulum] | several | - | LIPA | -
(No1) | (4Z,7Z,10Z,13Z,16Z)-docosapentaenoyl-CoA [endoplasmic reticulum] + cholesterol [endoplasmic reticulum] + 2.69e-08 prot_P35610 [extracellular] -> cholesterol-ester-4,7,10,13,16-docosa [endoplasmic reticulum] + CoA [endoplasmic reticulum] | several | - | SOAT1 | -
(No1) | cholesterol-ester-4,7,10,13,16-docosa [endoplasmic reticulum] + H2O [endoplasmic reticulum] + 6.7022e-07 prot_P38571 [extracellular] -> (4Z,7Z,10Z,13Z,16Z)-DPA [endoplasmic reticulum] + cholesterol [endoplasmic reticulum] + H+ [endoplasmic reticulum] | several | - | LIPA | -
(No1) | (11Z,14Z)-eicosadienoyl-CoA [endoplasmic reticulum] + cholesterol [endoplasmic reticulum] + 2.69e-08 prot_P35610 [extracellular] -> cholesterol-ester-11,14-eicosa [endoplasmic reticulum] + CoA [endoplasmic reticulum] | several | - | SOAT1 | -
(No1) | cholesterol-ester-11,14-eicosa [endoplasmic reticulum] + H2O [endoplasmic reticulum] + 6.7022e-07 prot_P38571 [extracellular] -> (11Z,14Z)-eicosadienoic acid [endoplasmic reticulum] + cholesterol [endoplasmic reticulum] + H+ [endoplasmic reticulum] | several | - | LIPA | -
(No1) | (13Z,16Z)-docosadienoyl-CoA [endoplasmic reticulum] + cholesterol [endoplasmic reticulum] + 2.69e-08 prot_P35610 [extracellular] -> cholesterol-ester-13,16-docosa [endoplasmic reticulum] + CoA [endoplasmic reticulum] | several | - | SOAT1 | -
(No1) | cholesterol-ester-13,16-docosa [endoplasmic reticulum] + H2O [endoplasmic reticulum] + 6.7022e-07 prot_P38571 [extracellular] -> (13Z,16Z)-docosadienoic acid [endoplasmic reticulum] + cholesterol [endoplasmic reticulum] + H+ [endoplasmic reticulum] | several | - | LIPA | -
(No1) | 10,13,16-docosatrienoyl-CoA [endoplasmic reticulum] + cholesterol [endoplasmic reticulum] + 2.69e-08 prot_P35610 [extracellular] -> cholesterol-ester-10,13,16-docosa [endoplasmic reticulum] + CoA [endoplasmic reticulum] | several | - | SOAT1 | -

Subsystem: Formation and hydrolysis of cholesterol esters